Reactions with no subsystem in an organism or community that the file does not name
Subsystem of modelGb1_bin43 (Angione-Lab/XTREAM-WP2-metabolic-modelling), a genome-scale metabolic model of an organism or community that the file does not name. It holds 11 reactions and 4 genes.

reaction | equation | compartment | EC | gene rule | PMID
AALDH: Aryl alcohol dehydrogenase | NADH + Phenylacetaldehyde ⇌ NAD+ + Phenylethyl alcohol | cytosol | - | NODE_11270_length_5807_cov_24_166203 | -
CTPS1_2: CTP synthase (NH3) | ATP + Ammonia + UTP → ADP + CTP + H+ + Phosphate | cytosol | - | NODE_6539_length_7792_cov_21_526431 | -
Growth: Biomass reaction | 0.000223 10-Formyltetrahydrofolate + 0.513689 L-Alanine + 0.000223 S-Adenosyl-L-methionine + 0.295792 L-Arginine + 0.241055 L-Asparagine + 0.241055 L-Aspartate + 54.1248 ATP + 0.005205 Calcium + 0.005205 Chloride + 0.000576 CoA + 0.0001 Co2+ + 0.133508 CTP + 0.000709 Copper + 0.09158 L-Cysteine + 0.026166 DATP + 0.027017 DCTP + 0.027017 DGTP + 0.026166 DTTP + 0.000223 FAD + 0.006715 Fe2+ + 0.007808 Iron (Fe3+) + 0.26316 L-Glutamine + 0.26316 L-Glutamate + 0.612638 Glycine + 0.215096 GTP + 48.6015 H2O + 0.094738 L-Histidine + 0.290529 L-Isoleucine + 0.195193 Potassium + 0.450531 L-Leucine + 0.343161 L-Lysine + 0.153686 L-Methionine + 0.008675 Magnesium + 0.000223 5,10-Methylenetetrahydrofolate + 0.000691 Manganese + 0.0001 Menaquinol 8 + 0.001831 NAD+ + 0.000447 NADP+ + 0.185265 L-Phenylalanine + 0.221055 L-Proline + 0.000223 Pyridoxal 5'-phosphate + 0.000223 Riboflavin C17H20N4O6 + 0.215792 L-Serine + 0.004338 Sulfate + 0.000223 5,6,7,8-Tetrahydrofolate + 0.000223 Thiamine diphosphate + 0.253687 L-Threonine + 0.056843 L-Tryptophan + 0.137896 L-Tyrosine + 0.1 Undecaprenyl-diphospho-N-acetylmuramoyl-(N-acetylglucosamine)-L-ala-D-glu-meso-2,6-diaminopimeloyl-D-ala-D-ala + 0.144104 UTP + 0.423162 L-Valine + 0.000341 Zinc → 53.95 ADP + 53.95 H+ + 53.9457 Phosphate + 0.773903 Diphosphate | cytosol | - | - | -
PDC | 2-(alpha-Hydroxyethyl)thiamine diphosphate ⇌ Acetaldehyde + Thiamine diphosphate | cytosol | - | - | -
PSTA: Phosphoserine aminotransferase | 3-Phosphohydroxypyruvate + L-Glutamate ⇌ 2-Oxoglutarate + O-Phospho-L-serine | cytosol | - | NODE_9029_length_6556_cov_22_088602 | -
PSP_1: O-phospho-L-serine phosphohydrolase | H2O + O-Phospho-L-serine → Phosphate + L-Serine | cytosol | - | - | -
TRPS2_1: Tryptophan synthase | Indole + L-Serine ⇌ H2O + L-Tryptophan | cytosol | - | NODE_4442_length_9628_cov_23_344302 | -
aratyr4: Aromatic amino acid aminotransferase tyrosine | Indolepyruvate + L-Tyrosine ⇌ 3-(4-Hydroxyphenyl)pyruvate + L-Tryptophan | cytosol | - | - | -
TRPS3_1: Tryptophan synthase | C'-(3-Indolyl)-glycerol 3-phosphate → Glyceraldehyde 3-phosphate + Indole | cytosol | - | NODE_4442_length_9628_cov_23_344302 | -
UREA_1: Urease | H2O + Urea → CO2 + 2 Ammonia | cytosol | - | - | -
araphe2: Aromatic amino acid aminotransferase phenylalanine | (S)-3-Methyl-2-oxopentanoate + L-Phenylalanine ⇌ L-Isoleucine + Phenylpyruvate | cytosol | - | - | -

Genes: NODE_11270_length_5807_cov_24_166203, NODE_6539_length_7792_cov_21_526431, NODE_9029_length_6556_cov_22_088602, NODE_4442_length_9628_cov_23_344302